A KEGG organism pathway
Organism: Winogradskyella sp. PG-2 (Prokaryotes > Bacteria > Bacteroidota > Winogradskyella)
Derived from the reference map by orthology, which does not show that the pathway is active here.

## Reactions
* 2-Hydroxymuconate semialdehyde => 2-Hydroxymuconate. 2-Hydroxymuconate semialdehyde + NAD+ + H2O <=> 2-Hydroxymuconate + NADH + H+ (R02762, EC 1.2.1.85). Catalysed by aminomuconate-semialdehyde/2-hydroxymuconate-6-semialdehyde dehydrogenase: WPG_2044.
* 2-Hydroxy-5-methyl-cis,cis-muconic semialdehyde => 2-Hydroxy-5-methyl-cis,cis-muconate. 2-Hydroxy-5-methyl-cis,cis-muconic semialdehyde + NAD+ + H2O <=> 2-Hydroxy-5-methyl-cis,cis-muconate + NADH + H+ (R05353, EC 1.2.1.85). Catalysed by aminomuconate-semialdehyde/2-hydroxymuconate-6-semialdehyde dehydrogenase: WPG_2044.
* 2-Hydroxy-6-ketononatrienedioate => 2-Hydroxy-2,4-pentadienoate. 2-Hydroxy-6-ketononatrienedioate + H2O <=> 2-Hydroxy-2,4-pentadienoate + Fumarate (R06789, EC 3.7.1.14). Catalysed by 2-hydroxy-6-oxonona-2,4-dienedioate hydrolase: WPG_1927.
* Succinate + 2-Hydroxy-2,4-pentadienoate => 2-Hydroxy-6-oxonona-2,4-diene-1,9-dioate. 2-Hydroxy-2,4-pentadienoate + Succinate <=> 2-Hydroxy-6-oxonona-2,4-diene-1,9-dioate + H2O (R02603, EC 3.7.1.14). Catalysed by 2-hydroxy-6-oxonona-2,4-dienedioate hydrolase: WPG_1927.
* epsilon-Caprolactone => 6-Hydroxyhexanoic acid. epsilon-Caprolactone + H2O <=> 6-Hydroxyhexanoic acid (R03751, EC 3.1.1.17). Catalysed by gluconolactonase: WPG_1282.

Name of this pathway: Degradation of aromatic compounds - Winogradskyella sp. PG-2
KEGG pathway win01220
Class: Pathway map

Microorganisms are known to be capable of degrading diverse chemical substances including man-made chemicals in the environment that are mostly aromatic compounds. This diagram illustrates combination patterns of reaction modules for biodegradation of aromatic compounds, consisting of three main types of ring dihydroxylation modules, followed by meta- or ortho-cleavage modules, together with an optional preprocessing module for converting methyl group to carboxyl group on the aromatic ring.
